One subsystem of SRR9219915.asm1 (Gibbons-Lab/2021_microbiome_course_data), a genome-scale metabolic model of an organism or community that the file does not name: 4 reactions and 1 gene.
The model file names no subsystems; reactions are grouped by the subsystem or pathway that their identifiers have in BiGG, VMH, KEGG or MetaCyc, so a group may be only a fragment of its pathway.

1. Hydroxymethylglutaryl CoA reductase, EC 1.1.1.34
   CoA + R Mevalonate + 2 NADP+ ⇌ 2 H+ + Hydroxymethylglutaryl CoA + 2 NADPH  (cytosol)

2. Mevalonate kinase  atp, EC 2.7.1.36
   ATP + R Mevalonate → R 5 Phosphomevalonate + ADP + H+  (cytosol)
   Genes: k141_28_20

3. Phosphomevalonate kinase, EC 2.7.4.2
   R 5 Phosphomevalonate + ATP → R 5 Diphosphomevalonate + ADP  (cytosol)

4. Diphosphomevalonate decarboxylase, EC 4.1.1.33
   R 5 Diphosphomevalonate + ATP → ADP + CO2 + Isopentenyl diphosphate + Phosphate  (cytosol)

Subsystem: Sterol Biosynthesis